CP050291 (sDiegoMart/coralme): PHAs Metabolism
Organism: an organism or community that the file does not name
28 reactions and 2 genes.
The model file names no subsystems; reactions are grouped by the subsystem or pathway that their identifiers have in BiGG, VMH, KEGG or MetaCyc, so a group may be only a fragment of its pathway.

reaction | equation | compartment | EC | gene rule | PMID
3HAACOAT100: 3 Hydroxyacyl ACPCoA Transacylase | CoA + (R)-3-Hydroxydecanoyl-[acyl-carrier protein] ⇌ Acyl carrier protein + (R)-Hydroxydecanoyl-CoA | cytosol | 2.4.1.- | G_PA14_54830 [HAV28_20305] | -
3HAACOAT120: 3 Hydroxyacyl ACPCoA Transacylase | CoA + (R)-3-Hydroxydodecanoyl-[acyl-carrier protein] ⇌ Acyl carrier protein + (R)-3-Hydroxydodecanoyl-CoA | cytosol | 2.4.1.- | G_PA14_54830 [HAV28_20305] | -
3HAACOAT140: 3 Hydroxyacyl ACPCoA Transacylase | CoA + (R)-3-Hydroxytetradecanoyl-[acyl-carrier protein] ⇌ Acyl carrier protein + (R)-3-hydroxytetradecanoyl-coa | cytosol | 2.4.1.- | G_PA14_54830 [HAV28_20305] | -
3HAACOAT60: 3 Hydroxyacyl ACPCoA Transacylase | CoA + (R)-3-Hydroxyhexanoyl-[acyl-carrier protein] ⇌ Acyl carrier protein + (R)-Hydroxyhexanoyl-CoA | cytosol | 2.4.1.- | G_PA14_54830 [HAV28_20305] | -
3HAACOAT80: 3 Hydroxyacyl ACPCoA Transacylase | CoA + (R)-3-Hydroxyoctanoyl-[acyl-carrier protein] ⇌ Acyl carrier protein + (R)-Hydroxyoctanoyl-CoA | cytosol | 2.4.1.- | G_PA14_54830 [HAV28_20305] | -
3HAACOAT141: 3 Hydroxyacyl ACPCoA Transacylase | CoA + (R)-3-hydroxy-cis-myristol-7-eoyl-[acyl-carrier protein] ⇌ Acyl carrier protein + (R)-3-hydroxy-cis-myristol-7-eoyl-CoA | cytosol | 2.4.1.- | G_PA14_54830 [HAV28_20305] | -
3HAACOAT121: 3 Hydroxyacyl ACPCoA Transacylase | CoA + (R)-3-hydroxy-cis-dodec-5-enoyl-[acyl-carrier protein] ⇌ Acyl carrier protein + (R)-Hydroxydodecanoyl-5-en-CoA | cytosol | 2.4.1.- | G_PA14_54830 [HAV28_20305] | -
RHACOAR121d5: R  Hydroxyacyl CoANADP oxidoreductase | H+ + NADPH + 3 oxo 5Z dodedecenyl CoA ⇌ NADP+ + (R)-Hydroxydodecanoyl-5-en-CoA | cytosol | 1.1.1.100 | G_PA14_25660 [HAV28_18250] | -
RHACOAR141d7: R  Hydroxyacyl CoANADP oxidoreductase | H+ + NADPH + 3 oxo 7Z tetradecenyl CoA ⇌ NADP+ + (R)-3-hydroxy-cis-myristol-7-eoyl-CoA | cytosol | 1.1.1.100 | G_PA14_25660 [HAV28_18250] | -
RHACOAR80: 3R  3 Hydroxyacyl CoANADP oxidoreductase | H+ + NADPH + 3-Oxooctanoyl-CoA ⇌ NADP+ + (R)-Hydroxyoctanoyl-CoA | cytosol | 1.1.1.36, 1.1.1.100 | G_PA14_25660 [HAV28_18250] | -
RHACOAR60: 3R  3 Hydroxyacyl CoANADP oxidoreductase | H+ + NADPH + 3-Oxohexanoyl-CoA ⇌ NADP+ + (R)-Hydroxyhexanoyl-CoA | cytosol | 1.1.1.36, 1.1.1.100 | G_PA14_25660 [HAV28_18250] | -
RHACOAR140: 3R  3 Hydroxyacyl CoANADP oxidoreductase | H+ + NADPH + 3-Oxotetradecanoyl-CoA ⇌ NADP+ + (R)-3-hydroxytetradecanoyl-coa | cytosol | 1.1.1.36, 1.1.1.100 | G_PA14_25660 [HAV28_18250] | -
RHACOAR120: R  Hydroxyacyl CoANADP oxidoreductase | H+ + NADPH + 3-Oxododecanoyl-CoA ⇌ NADP+ + (R)-3-Hydroxydodecanoyl-CoA | cytosol | 1.1.1.100 | G_PA14_25660 [HAV28_18250] | -
RHACOAR100: 3R  3 Hydroxyacyl CoANADP oxidoreductase | H+ + NADPH + 3-Oxodecanoyl-CoA ⇌ NADP+ + (R)-Hydroxydecanoyl-CoA | cytosol | 1.1.1.36, 1.1.1.100 | G_PA14_25660 [HAV28_18250] | -
RHACOAR101: 3R  3 Hydroxyacyl CoANADP oxidoreductase | H+ + NADPH + 3 oxo 4Z decenoyl CoA ⇌ NADP+ + 3 Hydroxy 4Z decenoyl CoA | cytosol | 1.1.1.100 | G_PA14_25660 [HAV28_18250] | -
RHACOAR142: R  Hydroxyacyl CoANADP oxidoreductase | H+ + NADPH + 3 oxo 5Z 8Z tetradec dienyl CoA ⇌ NADP+ + 3 hydroxy 5Z 8Z tetradecedienyl CoA | cytosol | 1.1.1.100 | G_PA14_25660 [HAV28_18250] | -
RHACOARP70: R  Hydroxyacyl CoANADP oxidoreductase | H+ + NADPH + 3 Oxophenylheptanoyl CoA ⇌ NADP+ + 3 Hydroxyphenylheptanoyl CoA | cytosol | 1.1.1.100 | G_PA14_25660 [HAV28_18250] | -
RHACOAR70: 3R  3 Hydroxyacyl CoANADP oxidoreductase | H+ + NADPH + 3 oxoheptanoyl CoA ⇌ NADP+ + 3 Hydroxyheptanoyl CoA | cytosol | 1.1.1.100 | G_PA14_25660 [HAV28_18250] | -
RHACOARP80: R  Hydroxyacyl CoANADP oxidoreductase | H+ + NADPH + 3 Oxophenyloctanoyl CoA ⇌ NADP+ + 3 Hydroxyphenyloctanoyl CoA | cytosol | 1.1.1.100 | G_PA14_25660 [HAV28_18250] | -
RHACOARP90: R  Hydroxyacyl CoANADP oxidoreductase | H+ + NADPH + 3 Oxophenylnonanoyl CoA ⇌ NADP+ + 3 Hydroxyphenylnonanoyl CoA | cytosol | 1.1.1.100 | G_PA14_25660 [HAV28_18250] | -
RHACOARP60: R  Hydroxyacyl CoANADP oxidoreductase | H+ + NADPH + 3 Oxophenylhexanoyl CoA ⇌ NADP+ + 3 Hydroxyphenylhexanoyl CoA | cytosol | 1.1.1.100 | G_PA14_25660 [HAV28_18250] | -
RHACOAR121d6: R  Hydroxyacyl CoANADP oxidoreductase | H+ + NADPH + 3 oxo 6Z dodedecenyl CoA ⇌ NADP+ + 3 hydroxy 6Z dodedecenyl CoA | cytosol | 1.1.1.100 | G_PA14_25660 [HAV28_18250] | -
RHACOAR90: 3R  3 Hydroxyacyl CoANADP oxidoreductase | H+ + NADPH + 3 Oxononanoyl CoA ⇌ NADP+ + 3 Hydroxynonanoyl CoA | cytosol | 1.1.1.100 | G_PA14_25660 [HAV28_18250] | -
RHACOART60: R  Hydroxyacyl CoANADP oxidoreductase | H+ + NADPH + 3 Oxo 6 acetylthiohexanoyl CoA ⇌ NADP+ + 3 Hydroxy 6 acetylthiohexanoyl CoA | cytosol | 1.1.1.100 | G_PA14_25660 [HAV28_18250] | -
RHACOAR141d5: R  Hydroxyacyl CoANADP oxidoreductase | H+ + NADPH + 3 oxo 5Z tetradecenyl CoA ⇌ NADP+ + 3 hydroxy 5Z tetradecenyl CoA | cytosol | 1.1.1.100 | G_PA14_25660 [HAV28_18250] | -
RHACOARP40: R  Hydroxyacyl CoANADP oxidoreductase | H+ + NADPH + 3 Oxophenylbutanoyl CoA ⇌ NADP+ + 3 Hydroxyphenylbutanoyl CoA | cytosol | 1.1.1.100 | G_PA14_25660 [HAV28_18250] | -
RHACOARP50: R  Hydroxyacyl CoANADP oxidoreductase | H+ + NADPH + 3 Oxophenylpentanoyl CoA ⇌ NADP+ + 3 Hydroxyphenylpentanoyl CoA | cytosol | 1.1.1.100 | G_PA14_25660 [HAV28_18250] | -
RHACOARP100: R  Hydroxyacyl CoANADP oxidoreductase | H+ + NADPH + 3 Oxophenyldecanoyl CoA ⇌ NADP+ + 3 Hydroxyphenyldecanoyl CoA | cytosol | 1.1.1.100 | G_PA14_25660 [HAV28_18250] | -